Organism: Saccharomyces cerevisiae S288C
Source: YMDB

Reactions of these enzymes among the pathway's metabolites:
1. PA(14:0/16:1(9Z)) + Hydrogen Ion + Cytidine triphosphate => Pyrophosphate + CDP-DG(14:0/16:1(9Z)); enzyme: Phosphatidate cytidylyltransferase (CDS1), Phosphatidate cytidylyltransferase, mitochondrial (TAM41)
2. CDP-DG(14:0/16:1(9Z)) + Glycerol 3-phosphate => PGP(14:0/16:1(9Z)) + Hydrogen Ion + Cytidine monophosphate; enzyme: CDP-diacylglycerol--glycerol-3-phosphate 3-phosphatidyltransferase (PGS1)
3. PGP(14:0/16:1(9Z)) + Water => Phosphate + PG(14:0/16:1(9Z)); enzyme: Phosphatidylglycerophosphatase GEP4, mitochondrial (GEP4)
4. PG(14:0/16:1(9Z)) + CDP-DG(16:1(9Z)/24:0) => Cytidine monophosphate + Hydrogen Ion + CL(14:0/16:1(9Z)/16:1(9Z)/24:0); enzyme: Cardiolipin synthase (CRD1)
5. CL(14:0/16:1(9Z)/16:1(9Z)/24:0) => 1-MLCL(0:0/14:0/16:1(9Z)/16:1(9Z)); enzyme: Cld1p (N1P9W4)
6. 2-MLCL(14:0/16:1(9Z)/16:1(9Z)/0:0) => CL(14:0/16:1(9Z)/16:1(9Z)/24:0); enzyme: Taz1p (N1NWI7)

Proteins:
Probable 1-acyl-sn-glycerol-3-phosphate acyltransferase (SLC1, YDL052C, P33333); Glycerol-3-phosphate O-acyltransferase 1 (GPT1, YBL011W, P32784); Glycerol-3-phosphate O-acyltransferase 2 (GPT2, YKR067W, P36148); Lysophospholipid acyltransferase (ALE1, YOR175C, Q08548); CDP-diacylglycerol--glycerol-3-phosphate 3-phosphatidyltransferase (PGS1, YCL004W, P25578); Phosphatidate cytidylyltransferase (CDS1, YBR029C, P38221); Cardiolipin synthase (CRD1, YDL142C, Q07560); Lipase 5 (TGL5, YOR081C, Q12043); Lipase 4 (TGL4, YKR089C, P36165); Phosphatidylglycerophosphatase GEP4, mitochondrial (GEP4, YHR100C, P38812); Taz1p (N1NWI7); Cld1p (N1P9W4); Mitochondrial distribution and morphology protein 35 (MDM35, YKL053C-A, O60200); Mitochondrial distribution and morphology protein 10 (MDM10, YAL010C, P18409); Maintenance of mitochondrial morphology protein 1 (MMM1, YLL006W, P41800); Mitochondrial distribution and morphology protein 34 (MDM34, YGL219C, P53083); Phosphatidate cytidylyltransferase, mitochondrial (TAM41, YGR046W, P53230); Protein UPS1, mitochondrial (UPS1, YLR193C, Q05776); Lysophosphatidic acid:oleoyl-CoA acyltransferase 1 (LOA1, YPR139C, Q06508); Mitochondrial distribution and morphology protein 12 (MDM12, YOL009C, Q92328)

Metabolites:
Coenzyme A; Glycerol 3-phosphate; Pyrophosphate; LPA(16:0/0:0); Cytidine triphosphate; Palmityl-CoA; Dihydroxyacetone phosphate; Cytidine monophosphate; NADPH; NADP; hexadec-2-enoyl-CoA; palmitoyl-CoA; hydron; water; phosphate; PA(14:0/16:1(9Z)); PA(16:0/16:1(9Z)); CL(14:0/16:1(9Z)/16:1(9Z)/24:0); 1-MLCL(0:0/14:0/16:1(9Z)/16:1(9Z)); 2-MLCL(14:0/16:1(9Z)/16:1(9Z)/0:0); CDP-DG(14:0/16:1(9Z)); CDP-DG(16:1(9Z)/24:0); PGP(14:0/16:1(9Z)); PG(14:0/16:1(9Z)); Glycerone phosphate

Pathway: Cardiolipin Biosynthesis CL(14:0/16:1(9Z)/16:1(9Z)/24:0) (PW009174)